Glycolysis/gluconeogenesis in Salmonella enterica subsp enterica serovar Montevideo str IA 2010008286
Subsystem of AGORA2 Salmonella enterica subsp enterica serovar Montevideo str IA 2010008286, a genome-scale metabolic model of Salmonella enterica subsp enterica serovar Montevideo str IA 2010008286, version 2.01. It holds 36 reactions and 38 genes.

reaction | equation | compartment | EC | gene rule | PMID
6PHBG: 6-phospho-beta-glucosidase | H2O + Salicin 6-phosphate -> 2-(Hydroxymethyl)phenol + D-Glucose 6-phosphate | cytosol | 3.2.1.86 | SEEM8286_RS28525 | -
G6PI: alpha-D-Glucose 6-phosphate ketol-isomerase | D-Glucose 6-phosphate <-> beta-D-glucose 6-phosphate | cytosol | 5.3.1.9 | SEEM8286_RS23750 | -
G6PI3: beta-D-Glucose 6-phosphate ketol-isomerase | beta-D-glucose 6-phosphate <-> D-Fructose 6-phosphate | cytosol | 5.3.1.9 | SEEM8286_RS23750 | -
PFK: Phosphofructokinase | ATP + D-Fructose 6-phosphate -> ADP + D-Fructose 1,6-bisphosphate + H+ | cytosol | 2.7.1.11 | 882868.3.2864_22.peg or 882868.3.3631_23.peg | -
FBA: Fructose-Bisphosphate Aldolase | D-Fructose 1,6-bisphosphate <-> Dihydroxyacetone phosphate + Glyceraldehyde 3-phosphate | cytosol | 4.1.2.13 | 882868.3.1060_5.peg or 882868.3.1498_5.peg or 882868.3.4503_4.peg | -
TPI: Triose-Phosphate Isomerase | Dihydroxyacetone phosphate <-> Glyceraldehyde 3-phosphate | cytosol | 5.3.1.1 | 882868.3.2845_45.peg | -
GAPD: Glyceraldehyde-3-Phosphate Dehydrogenase | Glyceraldehyde 3-phosphate + NAD+ + phosphate <-> 3-Phospho-D-glyceroyl phosphate + H+ + NADH | cytosol | 1.2.1.12, 1.2.1.59 | - | -
ACYP: Acylphosphatase | 3-Phospho-D-glyceroyl phosphate + H2O -> 3-Phospho-D-glycerate + H+ + phosphate | cytosol | 3.6.1.7 | SEEM8286_RS39450 | -
PGK: Phosphoglycerate Kinase | 3-Phospho-D-glycerate + ATP <-> 3-Phospho-D-glyceroyl phosphate + ADP | cytosol | 2.7.2.3 | 882868.3.1059_30.peg | -
GAPD_NADP: D-Glyceraldehyde-3-phosphate:NADP+ oxidoreductase(phosphorylating) | Glyceraldehyde 3-phosphate + NADP+ + phosphate <-> 3-Phospho-D-glyceroyl phosphate + H+ + NADPH | cytosol | 1.2.1.13, 1.2.1.59 | 882868.3.384_12.peg | -
PGM: Phosphoglycerate Mutase | D-Glycerate 2-phosphate <-> 3-Phospho-D-glycerate | cytosol | 5.4.2.1, 5.4.2.11, 5.4.2.12 | 882868.3.3139_33.peg or 882868.3.445_33.peg | -
FBP: Fructose-Bisphosphatase | D-Fructose 1,6-bisphosphate + H2O -> D-Fructose 6-phosphate + phosphate | cytosol | 3.1.3.11 | 882868.3.1050_10.peg or 882868.3.258_8.peg or 882868.3.2841_10.peg | -
PGI: Glucose-6-Phosphate Isomerase | D-Glucose 6-phosphate <-> D-Fructose 6-phosphate | cytosol | 5.3.1.9 | 882868.3.51_27.peg | -
PGMT: Phosphoglucomutase | D-Glucose 1-phosphate <-> D-Glucose 6-phosphate | cytosol | 5.4.2.2, 5.4.2.5, 5.4.2.8 | SEEM8286_RS34405 | -
6PHBG2: Salicin 6 phosphate glucohydrolase | H2O + Salicin 6-phosphate -> 2-(Hydroxymethyl)phenol + beta-D-glucose 6-phosphate | cytosol | 3.2.1.86 | SEEM8286_RS28525 | -
AB6PGH: Arbutin 6-phosphate glucohydrolase | Arbutin 6-phosphate + H2O -> D-Glucose 6-phosphate + Hydroquinone | cytosol | 3.2.1.86 | SEEM8286_RS28525 | -
AB6PGH2: Arbutin 6-phosphate glucohydrolase | Arbutin 6-phosphate + H2O -> beta-D-glucose 6-phosphate + Hydroquinone | cytosol | 3.2.1.86 | SEEM8286_RS28525 | -
ALCD2x: alcohol dehydrogenase (ethanol) | Ethanol + NAD+ <-> Acetaldehyde + H+ + NADH | cytosol | 1.1.1.1, 1.1.1.71 | SEEM8286_RS41865 or SEEM8286_RS25065 or SEEM8286_RS42040 or SEEM8286_RS42940 | -
ALDD2x: Aldehyde Dehydrogenase (Acetaldehyde, NAD) | Acetaldehyde + H2O + NAD+ -> Acetate + 2 H+ + NADH | cytosol | 1.2.1.3, 1.2.1.5 | SEEM8286_RS28145 | -
ACS: Acetyl Coenzyme A Synthetase | Acetate + ATP + CoA -> Acetyl-CoA + AMP + Diphosphate | cytosol | 6.2.1.1 | SEEM8286_RS24000 | -
PDHbr: pyruvate dehydrogenase (dihydrolipoamide) reversible | S-Acetyldihydrolipoamide + CoA <-> Acetyl-CoA + dihydrolipoamide | cytosol | 2.3.1.12 | SEEM8286_RS26350 | -
PDHc: pyruvate dehydrogenase (dihydrolipoamide dehydrogenase) | dihydrolipoamide + NAD+ -> H+ + lipoamide + NADH | cytosol | 1.8.1.4 | SEEM8286_RS33810 | -
THMPPC: Thiamin diphosphate carboxylase | Acetaldehyde + Thiamine diphosphate <-> Hydroxy ethyl Thiamin diphosphate | cytosol | - | SEEM8286_RS35625 | -
BGLA1: 6-phospho-beta-glucosidase | 6-Phospho-beta-D-glucosyl-(1,4)-D-glucose + H2O -> D-Glucose 6-phosphate + D-glucose | cytosol | 3.2.1.86 | SEEM8286_RS28525 | -
GALM1r: aldose 1-epimerase (glucose), reversible | beta D-glucose <-> D-glucose | cytosol | 5.1.3.3 | SEEM8286_RS38375 | -
HEX1: Hexokinase (D-Glucose:ATP) | ATP + D-glucose -> ADP + D-Glucose 6-phosphate + H+ | cytosol | 2.7.1.1, 2.7.1.2 | SEEM8286_RS35635 | -
ENO: Enolase | D-Glycerate 2-phosphate <-> H2O + Phosphoenolpyruvate | cytosol | 4.2.1.11 | 882868.3.1180_3.peg | -
PYK: Pyruvate Kinase | ADP + H+ + Phosphoenolpyruvate -> ATP + Pyruvate | cytosol | 2.7.1.40 | 882868.3.3680_36.peg or 882868.3.4258_36.peg | -
LDH_L: L-Lactate Dehydrogenase | L-lactate + NAD+ <-> H+ + NADH + Pyruvate | cytosol | 1.1.1.27 | SEEM8286_RS30845 | -
PPS: phosphoenolpyruvate synthase | ATP + H2O + Pyruvate -> AMP + 2 H+ + Phosphoenolpyruvate + phosphate | cytosol | 2.7.9.2 | SEEM8286_RS40810 | -
FRUK: fructose-1-phosphate kinase | ATP + D-Fructose 1-phosphate -> ADP + D-Fructose 1,6-bisphosphate + H+ | cytosol | 2.7.1.56 | unknown gene and SEEM8286_RS23530 | -
G1PPi: Glucose-1-phosphatase, irreversible | D-Glucose 1-phosphate + H2O -> D-glucose + phosphate | cytosol | - | SEEM8286_RS39600 | -
GLGC: glucose-1-phosphate adenylyltransferase | ATP + D-Glucose 1-phosphate + H+ -> ADP alpha-D-glucoside(2-) + Diphosphate | cytosol | 2.7.7.27 | unknown gene and SEEM8286_RS31710 | -
HEXb: ATPD-glucose 6-phosphotransferase | ATP + beta D-glucose -> ADP + beta-D-glucose 6-phosphate + H+ | cytosol | 2.7.1.1 | SEEM8286_RS35635 | -
PFK_2: Phosphofructokinase | ATP + D-Tagatose 6-phosphate -> ADP + H+ + D-Tagatose 1,6-biphosphate | cytosol | 2.7.1.11 | (SEEM8286_RS23530 and unknown gene) or SEEM8286_RS36990 | -
r0392: D-Glyceraldehyde:NAD+ Oxidoreductase Ec:1.2.1.3 | D-Glyceraldehyde + H2O + NAD+ <-> D-glycerate + 2 H+ + NADH | cytosol | 1.2.1.3 | SEEM8286_RS28145 | -

Genes: SEEM8286_RS28525, SEEM8286_RS24000, SEEM8286_RS39450, SEEM8286_RS41865, SEEM8286_RS25065, SEEM8286_RS42040, SEEM8286_RS42940, SEEM8286_RS28145, 882868.3.1180_3.peg, 882868.3.1060_5.peg, 882868.3.1498_5.peg, 882868.3.4503_4.peg, 882868.3.1050_10.peg, 882868.3.258_8.peg, 882868.3.2841_10.peg, SEEM8286_RS23530, SEEM8286_RS39600, SEEM8286_RS23750, SEEM8286_RS38375, 882868.3.384_12.peg, SEEM8286_RS31710, SEEM8286_RS35635, SEEM8286_RS30845, SEEM8286_RS26350, SEEM8286_RS33810, 882868.3.2864_22.peg, 882868.3.3631_23.peg, SEEM8286_RS36990, 882868.3.51_27.peg, 882868.3.1059_30.peg, 882868.3.3139_33.peg, 882868.3.445_33.peg, SEEM8286_RS34405, SEEM8286_RS40810, 882868.3.3680_36.peg, 882868.3.4258_36.peg, SEEM8286_RS35625, 882868.3.2845_45.peg